A KEGG organism pathway
Organism: Methylosinus sp. 3S-1 (Prokaryotes > Bacteria > Alphaproteobacteria > Methylosinus)
The steps and any description are KEGG's general ones. This genome's genes are matched to them by orthology.
Only part of this genome's gene assignments is listed here.

Reaction sequence 1 (genes listed for only part of it):
Step 1: Glycine + Lipoylprotein => [Protein]-S8-aminomethyldihydrolipoyllysine + CO2. Reaction R03425.
Step 2: [Protein]-S8-aminomethyldihydrolipoyllysine + Tetrahydrofolate <=> Dihydrolipoylprotein + 5,10-Methylenetetrahydrofolate + Ammonia (R04125, EC 2.1.2.10). Catalysed by glycine cleavage system T protein (aminomethyltransferase): gcvT (Ms3S1_26390).
Step 3: Dihydrolipoylprotein => Lipoylprotein. Dihydrolipoylprotein + NAD+ <=> Lipoylprotein + NADH + H+ (R03815, EC 1.8.1.4). Catalysed by dihydrolipoyl dehydrogenase: lpdA_1 (Ms3S1_13670), lpdA_2 (Ms3S1_23900).
Step 4: From the substrate of step 2: Glycine + Tetrahydrofolate => Ammonia + 5,10-Methylenetetrahydrofolate. Glycine + Tetrahydrofolate + NAD+ <=> 5,10-Methylenetetrahydrofolate + Ammonia + CO2 + NADH + H+ (R01221, EC 1.4.1.27). Catalysed by dihydrolipoyl dehydrogenase: lpdA_1, lpdA_2; glycine cleavage system T protein (aminomethyltransferase): gcvT.

Further reactions:
- O-Phospho-L-serine => L-Serine. O-Phospho-L-serine + H2O <=> L-Serine + Orthophosphate (R00582, EC 3.1.3.3). Catalysed by phosphoserine phosphatase: serB (Ms3S1_36700).
- Glycine => 5-Aminolevulinate. Succinyl-CoA + Glycine <=> 5-Aminolevulinate + CoA + CO2 (R00830, EC 2.3.1.37). Catalysed by 5-aminolevulinate synthase: hemA (Ms3S1_37890).

The pathway described above: Glycine, serine and threonine metabolism - Methylosinus sp. 3S-1
KEGG pathway myss00260
Class: Metabolism > Amino acid metabolism
